EMBL GEMs Oceanobacillus picturae S1: Transport
Organism: Oceanobacillus picturae S1
83 reactions and 94 genes.
The model file names no subsystems; reactions are grouped by the subsystem or pathway that their identifiers have in BiGG, VMH, KEGG or MetaCyc, so a group may be only a fragment of its pathway.

- H+ [extracellular space] + 2 Hydroxymethyl phenol [extracellular space] <=> H+ [cytosol] + 2 Hydroxymethyl phenol [cytosol]. 2  hydroxymethyl phenol transport inout via proton symport, no gene assigned.
- H+ [extracellular space] + 2-Phosphoglycolate [extracellular space] <=> 2-Phosphoglycolate [cytosol] + H+ [cytosol]. 2 Phosphoglycolate transport inout via proton symport, no gene assigned.
- 5-Methylthio-D-ribose [extracellular space] + H+ [extracellular space] <=> 5-Methylthio-D-ribose [cytosol] + H+ [cytosol]. 5 Methylthio D ribose transport inout via proton symport, no gene assigned.
- L Arabinitol [extracellular space] <=> L Arabinitol [cytosol]. L arabinitol transport via passive diffusion, no gene assigned.
- Adenosine [extracellular space] + H+ [extracellular space] => Adenosine [cytosol] + H+ [cytosol]. Adenosine transport in via proton symport, encoded by WP_036574171.1.
- ATP [cytosol] + H2O [cytosol] + L-Arabinose [extracellular space] => ADP [cytosol] + L-Arabinose [cytosol] + H+ [cytosol] + Phosphate [cytosol]. L-arabinose transport via ABC system (EC 3.6.3.17), encoded by WP_036576052.1.
- Phosphoenolpyruvate [cytosol] + Arbutin [extracellular space] => Arbutin 6-phosphate [cytosol] + Pyruvate [cytosol]. Arbutin transport via PEPPyr PTS, encoded by WP_036574659.1 and WP_036574979.1 and WP_036575819.1.
- R R 2 3 Butanediol [cytosol] <=> R R 2 3 Butanediol [extracellular space]. R R  butanediol transport, no gene assigned.
- ATP [cytosol] + Calcium [cytosol] + H2O [cytosol] => ADP [cytosol] + H+ [cytosol] + Phosphate [cytosol] + Calcium [extracellular space]. Calcium efflux  via ABC system (EC 3.6.3, 3.6.3.8), encoded by WP_036573166.1.
- Calcium [cytosol] + H+ [extracellular space] <=> H+ [cytosol] + Calcium [extracellular space]. Calcium transport inout via proton antiporter, encoded by WP_036574951.1.
- Cadmium [cytosol] + H+ [extracellular space] + Potassium [extracellular space] => H+ [cytosol] + Potassium [cytosol] + Cadmium [extracellular space]. Cadminum transport out via antiport, encoded by WP_036573399.1.
- Phosphoenolpyruvate [cytosol] + Cellobiose [extracellular space] => Pyruvate [periplasm] + 6pgg c [cytosol]. Cellobiose transport via PEP:Pyr PTS, encoded by WP_036575577.1.
- ATP [cytosol] + H2O [cytosol] + Choline [extracellular space] => ADP [cytosol] + Choline [cytosol] + H+ [cytosol] + Phosphate [cytosol]. Choline transport via ABC system, encoded by WP_036572931.1 and WP_036572932.1.
- ATP [cytosol] + H2O [cytosol] + Choline sulfate [extracellular space] => ADP [cytosol] + H+ [cytosol] + Phosphate [cytosol] + Choline sulfate [cytosol]. Choline sulfate transport in via ABC system, no gene assigned.
- ATP [cytosol] + H2O [cytosol] + Co2+ [extracellular space] => ADP [cytosol] + Co2+ [cytosol] + H+ [cytosol] + Phosphate [cytosol]. Cobalt transport via ABC system, encoded by WP_036578630.1 and WP_036578631.1 and WP_036578633.1.
- ATP [cytosol] + H2O [cytosol] + L-Carnitine [extracellular space] => ADP [cytosol] + L-Carnitine [cytosol] + H+ [cytosol] + Phosphate [cytosol]. L-carnitine transport via ABC system, encoded by WP_036572931.1 and WP_036572932.1.
- H+ [extracellular space] + Chromate [cytosol] => H+ [cytosol] + Chromate [extracellular space]. Chromate transport out via proton antiport, encoded by WP_036575376.1 or WP_036575379.1.
- Cytosine [extracellular space] + H+ [extracellular space] => Cytosine [cytosol] + H+ [cytosol]. Cytosine transport in via proton symport, encoded by WP_036575807.1 or WP_036577948.1.
- ATP [cytosol] + Cu2+ [cytosol] + H2O [cytosol] => ADP [cytosol] + H+ [cytosol] + Phosphate [cytosol] + Cu2+ [extracellular space]. Copper export via ATPase (EC 3.6.3.4), encoded by WP_036574884.1 or WP_036574955.1 or WP_036577330.1 or WP_081779458.1.
- Cytidine [extracellular space] + H+ [extracellular space] => Cytidine [cytosol] + H+ [cytosol]. Cytidine transport in via proton symport, encoded by WP_036574171.1.
- H+ [extracellular space] + Diacetyl [cytosol] => H+ [cytosol] + Diacetyl [extracellular space]. Diacetyl transport out via proton antiport, no gene assigned.
- D-Alanine [extracellular space] + H+ [extracellular space] <=> D-Alanine [cytosol] + H+ [cytosol]. D-alanine transport via proton symport, encoded by WP_036577429.1 or WP_036578591.1.
- ATP [cytosol] + H2O [cytosol] + Cys-Gly [extracellular space] => ADP [cytosol] + Cys-Gly [cytosol] + H+ [cytosol] + Phosphate [cytosol]. Dipeptide transport via ABC system  cgly, encoded by WP_036578461.1 and WP_036578463.1 and WP_036578464.1 and WP_036578466.1.
- H+ [extracellular space] + D-Serine [extracellular space] <=> H+ [cytosol] + D-Serine [cytosol]. D-serine transport via proton symport, encoded by WP_036577429.1.
- ATP [cytosol] + H2O [cytosol] + Fe2+ [extracellular space] => ADP [cytosol] + Fe2+ [cytosol] + H+ [cytosol] + Phosphate [cytosol]. Iron (II) transport via ABC system, encoded by WP_036572297.1 or WP_036578089.1.
- Fe3+ [extracellular space] => Fe3+ [cytosol]. Ferric iron uptake, plasma membrane, no gene assigned.
- Formate [extracellular space] + H+ [extracellular space] => Formate [cytosol] + H+ [cytosol]. Formate transport in via proton symport, encoded by WP_036577196.1.
- Phosphoenolpyruvate [cytosol] + D-Fructose [extracellular space] => D-Fructose 1-phosphate [cytosol] + Pyruvate [cytosol]. D-fructose transport via PEP:Pyr PTS, encoded by WP_036577063.1 or (WP_036574659.1 and WP_036574979.1 and WP_036577063.1).
- Fumarate [extracellular space] + H+ [extracellular space] <=> Fumarate [cytosol] + H+ [cytosol]. Fumarate reversible transport via symport, encoded by WP_036573448.1.
- Phosphoenolpyruvate [cytosol] + Galactitol [extracellular space] => Galactitol 1-phosphate [cytosol] + Pyruvate [cytosol]. Galactitol transport via PEP:Pyr PTS, encoded by WP_036576181.1 and WP_036576183.1 and WP_036576185.1.
- H+ [extracellular space] + D Gluconate [extracellular space] => H+ [cytosol] + D Gluconate [cytosol]. D gluconate transport via proton symport, encoded by WP_036578291.1.
- D-Gluconate [extracellular space] + H+ [extracellular space] <=> D-Gluconate [cytosol] + H+ [cytosol]. D-gluconate transport via proton symport, reversible, encoded by WP_036578291.1.
- Phosphoenolpyruvate [cytosol] + D-Glucose [extracellular space] => D-Glucose 6-phosphate [cytosol] + Pyruvate [cytosol]. D-glucose transport via PEP:Pyr PTS, encoded by WP_036574659.1 and WP_036574979.1 and WP_036577793.1.
- ATP [cytosol] + H2O [cytosol] + L-Glutamine [extracellular space] => ADP [cytosol] + L-Glutamine [cytosol] + H+ [cytosol] + Phosphate [cytosol]. L-glutamine transport via ABC system (EC 3.6.3.21), encoded by (WP_036574517.1 and WP_036574520.1 and WP_036574522.1) or (WP_036574530.1 and WP_036577097.1 and WP_081779373.1).
- ATP [cytosol] + H2O [cytosol] + L-Glutamate [extracellular space] => ADP [cytosol] + L-Glutamate [cytosol] + H+ [cytosol] + Phosphate [cytosol]. L-glutamate transport via ABC system (EC 3.6.3.21), encoded by WP_036574527.1 and WP_036574530.1.
- L-Glutamate [extracellular space] + H+ [extracellular space] <=> L-Glutamate [cytosol] + H+ [cytosol]. L glutamate transport via proton symport  reversible, encoded by WP_036573448.1 or WP_036578149.1.
- L-Glutamate [extracellular space] + Sodium [extracellular space] => L-Glutamate [cytosol] + Sodium [cytosol]. Na+/glutamate symport, encoded by WP_036578149.1 or WP_036578568.1.
- Glycerol 3-phosphate [extracellular space] + H+ [extracellular space] => Glycerol 3-phosphate [cytosol] + H+ [cytosol]. Glycerol 3 phosphate transport in via proton symport, encoded by WP_036578163.1.
- ATP [cytosol] + H2O [cytosol] + Glycine betaine [extracellular space] => ADP [cytosol] + Glycine betaine [cytosol] + H+ [cytosol] + Phosphate [cytosol]. Glycine betaine transport via ABC system, encoded by (WP_036572931.1 and WP_036572932.1) or (WP_036574056.1 and WP_036574063.1 and WP_036574064.1) or (WP_036574059.1 and WP_036574063.1 and WP_036574551.1).
- Glycine betaine [extracellular space] + H+ [extracellular space] <=> Glycine betaine [cytosol] + H+ [cytosol]. Glycine betaine transport via proton symport, reversible, encoded by WP_036574910.1 or WP_036576039.1 or WP_036577035.1.
- Phosphate [cytosol] + Glycerol 3-phosphate [extracellular space] => Glycerol 3-phosphate [cytosol] + Phosphate [extracellular space]. Glycerol-3-phosphate : phosphate antiporter, encoded by WP_036578163.1.
- Glycerol [extracellular space] => Glycerol [cytosol]. Glycerol transport via uniport (facilitated diffusion), encoded by WP_036575421.1.
- H+ [periplasm] + Hexadecanoate (n-C16:0) [periplasm] => H+ [cytosol] + Hexadecanoate (n-C16:0) [cytosol]. Hexadecanoate transport via proton symport, encoded by WP_036578493.1.
- ATP [cytosol] + H2O [cytosol] + Hexanesulfonate [extracellular space] => ADP [cytosol] + H+ [cytosol] + Phosphate [cytosol] + Hexanesulfonate [cytosol]. Hexanesulfonate transport via ABC system, no gene assigned.
- H+ [extracellular space] + Hydroquinone [extracellular space] <=> H+ [cytosol] + Hydroquinone [cytosol]. Hydroquinone transport inout via proton symport, no gene assigned.
- H+ [extracellular space] + L-Isoleucine [extracellular space] <=> H+ [cytosol] + L-Isoleucine [cytosol]. L isoleucine reversible transport via proton symport, encoded by WP_036576978.1 or WP_036578582.1.
- H+ [extracellular space] + Myo-Inositol [extracellular space] <=> H+ [cytosol] + Myo-Inositol [cytosol]. Inositol transport in via proton symport, no gene assigned.
- Potassium [extracellular space] => Potassium [cytosol]. Potassium transport via uniport (facilitated diffusion), encoded by WP_036574640.1.
- H+ [extracellular space] + L-Leucine [extracellular space] <=> H+ [cytosol] + L-Leucine [cytosol]. L leucine reversible transport via proton symport, encoded by WP_036576978.1 or WP_036578582.1.
- L-Lactate [cytosol] + Sodium [cytosol] + 2 H+ [extracellular space] + L-Malate [extracellular space] => 2 H+ [cytosol] + L-Malate [cytosol] + L-Lactate [extracellular space] + Sodium [extracellular space]. Malate HNa lactate antiporter, encoded by WP_036577357.1.
- H+ [extracellular space] + L-Malate [extracellular space] <=> H+ [cytosol] + L-Malate [cytosol]. L malate reversible transport via proton symport, encoded by WP_036573448.1.
- ATP [cytosol] + H2O [cytosol] + Maltose [extracellular space] => ADP [cytosol] + H+ [cytosol] + Maltose [cytosol] + Phosphate [cytosol]. Maltose transport via ABC system (EC 3.6.3.19), encoded by WP_036575284.1 and WP_036575286.1 and WP_036575289.1.
- ATP [cytosol] + H2O [cytosol] + Maltoheptaose [extracellular space] => ADP [cytosol] + H+ [cytosol] + Maltoheptaose [cytosol] + Phosphate [cytosol]. MALTHPabc, no gene assigned.
- ATP [cytosol] + H2O [cytosol] + L-Methionine [extracellular space] => ADP [cytosol] + H+ [cytosol] + L-Methionine [cytosol] + Phosphate [cytosol]. L-methionine transport via ABC system, encoded by (WP_036574856.1 and WP_036574859.1 and WP_036574860.1) or (WP_036578135.1 and WP_036578136.1 and WP_036578138.1).
- ATP [cytosol] + H2O [cytosol] + L Methionine S oxide [extracellular space] => ADP [cytosol] + H+ [cytosol] + Phosphate [cytosol] + L Methionine S oxide [cytosol]. L methionine S oxide transport via ABC system, encoded by WP_036574856.1 and WP_036574859.1 and WP_036574860.1.
- Magnesium [extracellular space] => Magnesium [cytosol]. Magnesium transport in/out via permease (no H+), encoded by WP_036573861.1 or WP_036574188.1.
- ATP [cytosol] + H2O [cytosol] + Mn2+ [extracellular space] => ADP [cytosol] + H+ [cytosol] + Mn2+ [cytosol] + Phosphate [cytosol]. Manganese transport via ABC system (EC 3.6.3.35), encoded by WP_036577242.1 or (WP_036574887.1 and WP_036574890.1) or (WP_036577824.1 and WP_036577825.1 and WP_036578275.1 and WP_051558028.1).
- Phosphoenolpyruvate [cytosol] + D-Mannitol [extracellular space] => D-Mannitol 1-phosphate [cytosol] + Pyruvate [cytosol]. Mannitol transport via PEP:Pyr PTS, encoded by WP_036574659.1 and WP_036574979.1 and WP_036576176.1.
- Sodium [cytosol] + 2 H+ [extracellular space] => 2 H+ [cytosol] + Sodium [extracellular space]. Sodium proton antiporter (H:NA is 2), encoded by WP_036577438.1.
- H+ [periplasm] + Ammonium [periplasm] => H+ [cytosol] + Ammonium [cytosol]. Ammonia ireversible transport (periplasm), encoded by WP_036573888.1.
- ATP [cytosol] + H2O [cytosol] + Nickel [extracellular space] => ADP [cytosol] + H+ [cytosol] + Nickel [cytosol] + Phosphate [cytosol]. Nickel transport via ABC system (EC 3.6.3.24), no gene assigned.
- Nitrate [cytosol] + H+ [extracellular space] => H+ [cytosol] + Nitrate [extracellular space]. Nitrate transport in via proton symport, no gene assigned.
- H+ [periplasm] + Undecaprenyl diphosphate galactose-rhamnose-mannose-abequose-acetyl [cytosol] => H+ [cytosol] + Undecaprenyl diphosphate galactose-rhamnose-mannose-abequose-acetyl [periplasm]. O-antigen unit (O5) translocase, no gene assigned.
- Undecaprenyl diphosphate galactose-rhamnose-mannose-abequose-acetyl [periplasm] => Undecaprenyl diphosphate galactose-rhamnose-mannose-abequose-acetyl [extracellular space]. O-antigen unit (O5) translocase, no gene assigned.
- ATP [cytosol] + H2O [cytosol] + Phosphate [extracellular space] => ADP [cytosol] + H+ [cytosol] + 2 Phosphate [cytosol]. Phosphate transport via ABC system (EC 3.6.3.27), encoded by WP_036577753.1 and WP_036577754.1 and WP_036577755.1 and WP_036577757.1.
- 3 Sodium [extracellular space] + Phosphate [extracellular space] => 3 Sodium [cytosol] + Phosphate [cytosol]. Phosphate transport in/out via three Na+ symporter, encoded by WP_036572567.1.
- ATP [cytosol] + H2O [cytosol] + L-Proline [extracellular space] => ADP [cytosol] + H+ [cytosol] + Phosphate [cytosol] + L-Proline [cytosol]. L-proline transport via ABC system, encoded by (WP_036572931.1 and WP_036572932.1) or (WP_036574059.1 and WP_036574063.1 and WP_036574551.1).
- H+ [extracellular space] + Raffinose [extracellular space] => H+ [cytosol] + Raffinose [cytosol]. Raffinose transport in via proton symport, no gene assigned.
- H+ [extracellular space] + Riboflavin [extracellular space] => H+ [cytosol] + Riboflavin [cytosol]. Riboflavin transport in via proton symport, encoded by WP_036574630.1.
- Phosphoenolpyruvate [cytosol] + Salicin [extracellular space] => Pyruvate [cytosol] + Salicin 6-phosphate [cytosol]. Salicin transport via PEP:Pyr PTS, encoded by WP_036574659.1 and WP_036574979.1 and WP_036575819.1.
- H+ [extracellular space] + Sulfate [extracellular space] => H+ [cytosol] + Sulfate [cytosol]. Sulfate transport in via proton symport, encoded by WP_036574396.1.
- H+ [periplasm] + Spermidine [periplasm] => H+ [cytosol] + Spermidine [cytosol]. Spermidine transport in via proton symport, no gene assigned.
- Sulfur [extracellular space] <=> Sulfur [cytosol]. Sulfur diffusion, spontaneous (no gene).
- H+ [extracellular space] + Thymidine [extracellular space] => H+ [cytosol] + Thymidine [cytosol]. Thymidine transport in via proton symport, encoded by WP_036574171.1.
- H+ [extracellular space] + Thymine [extracellular space] <=> H+ [cytosol] + Thymine [cytosol]. Thymine transport inout via proton symport, no gene assigned.
- H+ [extracellular space] + L-Threonine [extracellular space] <=> H+ [cytosol] + L-Threonine [cytosol]. L threonine reversible transport via proton symport, encoded by WP_036578429.1.
- H+ [extracellular space] + L-Tryptophan [extracellular space] <=> H+ [cytosol] + L-Tryptophan [cytosol]. L tryptophan reversible transport via proton symport, encoded by WP_036574051.1.
- H+ [extracellular space] + Uracil [extracellular space] => H+ [cytosol] + Uracil [cytosol]. Uracil transport in via proton symport, encoded by WP_036573482.1.
- H+ [extracellular space] + Urate [extracellular space] <=> H+ [cytosol] + Urate [cytosol]. Urate permease, encoded by WP_036574265.1.
- H+ [extracellular space] + L-Valine [extracellular space] <=> H+ [cytosol] + L-Valine [cytosol]. L valine reversible transport via proton symport, encoded by WP_036576978.1 or WP_036578582.1.
- H+ [extracellular space] + Xanthine [extracellular space] => H+ [cytosol] + Xanthine [cytosol]. Xanthine transport in via proton symport, encoded by WP_036574265.1.
- Zinc [cytosol] + H+ [extracellular space] + Potassium [extracellular space] => H+ [cytosol] + Potassium [cytosol] + Zinc [extracellular space]. Zinc transport out via antiport, encoded by WP_036573399.1.
- ATP [cytosol] + H2O [cytosol] + Zinc [extracellular space] => ADP [cytosol] + H+ [cytosol] + Phosphate [cytosol] + Zinc [cytosol]. Zinc transport via ABC system (EC 3.6.3.5), encoded by WP_036577242.1 or (WP_036574887.1 and WP_036574890.1).

Genes: WP_036574171.1, WP_036576052.1, WP_036574659.1, WP_036574979.1, WP_036575819.1, WP_036573166.1, WP_036574951.1, WP_036573399.1, WP_036575577.1, WP_036572931.1, WP_036572932.1, WP_036578630.1, WP_036578631.1, WP_036578633.1, WP_036575376.1, WP_036575379.1, WP_036575807.1, WP_036577948.1, WP_036574884.1, WP_036574955.1, WP_036577330.1, WP_081779458.1, WP_036577429.1, WP_036578591.1, WP_036578461.1, WP_036578463.1, WP_036578464.1, WP_036578466.1, WP_036572297.1, WP_036578089.1, WP_036577196.1, WP_036577063.1, WP_036573448.1, WP_036576181.1, WP_036576183.1, WP_036576185.1, WP_036578291.1, WP_036577793.1, WP_036574517.1, WP_036574520.1, WP_036574522.1, WP_036574530.1, WP_036577097.1, WP_081779373.1, WP_036574527.1, WP_036578149.1, WP_036578568.1, WP_036578163.1, WP_036574056.1, WP_036574063.1, WP_036574064.1, WP_036574059.1, WP_036574551.1, WP_036574910.1, WP_036576039.1, WP_036577035.1, WP_036575421.1, WP_036578493.1, WP_036576978.1, WP_036578582.1, WP_036574640.1, WP_036577357.1, WP_036575284.1, WP_036575286.1, WP_036575289.1, WP_036574856.1, WP_036574859.1, WP_036574860.1, WP_036578135.1, WP_036578136.1, WP_036578138.1, WP_036573861.1, WP_036574188.1, WP_036577242.1, WP_036574887.1, WP_036574890.1, WP_036577824.1, WP_036577825.1, WP_036578275.1, WP_051558028.1, WP_036576176.1, WP_036577438.1, WP_036573888.1, WP_036577753.1, WP_036577754.1, WP_036577755.1, WP_036577757.1, WP_036572567.1, WP_036574630.1, WP_036574396.1, WP_036578429.1, WP_036574051.1, WP_036573482.1, WP_036574265.1